De Novo Triacylglycerol Biosynthesis TG(16:0/16:1(9Z)/18:1(9Z)) (SMP0073900, PW074916)

Organism: Bos taurus
Category: Metabolic

Summary:
A triglyceride (TG, triacylglycerol, TAG, or triacylglyceride) is an ester derived from glycerol and three fatty acids. Triglycerides are the main constituents of body fat in humans and other animals, as well as vegetable fat. They are also present in the blood to enable the bidirectional transference of adipose fat and blood glucose from the liver, and are a major component of human skin oils (Wikipedia). De novo biosynthesis of triglycerides is also known as the phosphatidic acid pathway, and it is mainly associated with the liver and adipose tissue. All membrane-localized enzymes are coloured dark green in the image. First, dihydroxyacetone phosphate (or glycerone phosphate) from glycolysis is used by the cytosolic enzyme glycerol-3-phosphate dehydrogenase [NAD(+)] to synthesize sn-glycerol 3-phosphate. Second, the mitochondrial outer membrane enzyme glycerol-3-phosphate acyltransferase esterifies an acyl-group to the sn-1 position of sn-glycerol 3-phosphate to form 1-acyl-sn-glycerol 3-phosphate (lysophosphatidic acid or LPA). The next three steps are localized to the endoplasmic reticulum membrane. The enzyme 1-acyl-sn-glycerol-3-phosphate acyltransferase converts LPA into phosphatidic acid (1,2-diacyl-sn-glycerol 3-phosphate) by esterifying an acyl-group to the sn-2 position of the glycerol backbone. Next, magnesium-dependent phosphatidate phosphatase catalyzes the conversion of phosphatidic acid into diacylglycerol. Last, the enzyme diacylglycerol O-acyltransferase synthesizes triacylglycerol from diacylglycerol and a fatty acyl-CoA.

Reactions and transport:
1. NADH + Dihydroxyacetone phosphate + Hydrogen Ion => NAD + Glycerol 3-phosphate; enzyme: Glycerol-3-phosphate dehydrogenase [NAD(+)], cytoplasmic (GPD1)
2. Palmityl-CoA + Glycerol 3-phosphate => Coenzyme A + LPA(16:0/0:0); enzyme: Dihydroxyacetone phosphate acyltransferase (GNPAT)
3. Transport: LPA(16:0/0:0) [Mitochondrial Outer Membrane] => LPA(16:0/0:0) [Endoplasmic Reticulum Membrane]
4. LPA(16:0/0:0) + Palmitoleyl-CoA => Coenzyme A + PA(16:0/16:1(9Z)); enzyme: 1-acyl-sn-glycerol-3-phosphate acyltransferase alpha (AGPAT1)
5. Water + PA(16:0/16:1(9Z)) => DG(16:0/16:1(9Z)/0:0) + Phosphate; enzyme: Lipin 1 (LPIN1)
6. Oleoyl-CoA + DG(16:0/16:1(9Z)/0:0) => Coenzyme A + TG(16:0/16:1(9Z)/18:1(9Z))[iso6]; enzyme: Diacylglycerol O-acyltransferase 1 (DGAT1)

Linked pathways:
Glycolysis via Dihydroxyacetone phosphate

Proteins:
Glycerol-3-phosphate dehydrogenase [NAD(+)], cytoplasmic (GPD1, Q5EA88); Dihydroxyacetone phosphate acyltransferase (GNPAT, A4IF87); Lipin 1 (LPIN1, E1BPE8); Diacylglycerol O-acyltransferase 1 (DGAT1, Q8MK44); 1-acyl-sn-glycerol-3-phosphate acyltransferase alpha (AGPAT1, Q95JH2)

Metabolites:
Coenzyme A; DG(16:0/16:1(9Z)/0:0); Dihydroxyacetone phosphate; Glycerol 3-phosphate; Hydrogen Ion; LPA(16:0/0:0); NAD; NADH; Oleoyl-CoA; PA(16:0/16:1(9Z)); Palmitoleyl-CoA; Palmityl-CoA; Phosphate; TG(16:0/16:1(9Z)/18:1(9Z))[iso6]; Water